KBase model GCF_000018945.1: Thiamine metabolism
Organism: Thermotoga neapolitana DSM 4359
6 reactions and 3 genes.
The model file names no subsystems; reactions are grouped by the subsystem or pathway that their identifiers have in BiGG, VMH, KEGG or MetaCyc, so a group may be only a fragment of its pathway.

reaction | equation | compartment | EC | gene rule | PMID
ATP:4-amino-5-hydroxymethyl-2-methylpyrimidine 5-phosphotransferase | ATP + Toxopyrimidine <-> ADP + H+ + 4-Amino-5-phosphomethyl-2-methylpyrimidine | cytosol | 2.7.1.49 | CTN_RS08920 | -
ATP:4-amino-2-methyl-5-phosphomethylpyrimidine phosphotransferase | ATP + H+ + 4-Amino-5-phosphomethyl-2-methylpyrimidine <-> ADP + 4-Amino-2-methyl-5-diphosphomethylpyrimidine | cytosol | 2.7.4.7 | CTN_RS08920 | -
2-methyl-4-amino-5-hydroxymethylpyrimidine-diphosphate:4-methyl-5-(2-phosphoethyl)-thiazole 2-methyl-4-aminopyridine-5-methenyltransferase | 4-Methyl-5--2-phosphoethyl-thiazole + 4-Amino-2-methyl-5-diphosphomethylpyrimidine <-> PPi + Thiamine phosphate | cytosol | 2.5.1.3 | CTN_RS08920 | -
Thiamin diphosphate phosphohydrolase | Phosphate + 2 H+ + Thiamine phosphate -> H2O + TPP | cytosol | 3.6.1.15 | - | -
ATP:thiamine diphosphotransferase | ATP + Thiamin <-> AMP + TPP + H+ | cytosol | 2.7.6.2 | CTN_RS08420 | -
1-Deoxy-D-xylulose-5-phosphate pyruvate-lyase (carboxylating) | Pyruvate + H+ + Glyceraldehyde3-phosphate -> CO2 + 1-deoxy-D-xylulose5-phosphate | cytosol | 2.2.1.7 | CTN_RS04740 | -

Genes: CTN_RS08920, CTN_RS08420, CTN_RS04740